Gut microbiome atlas model msp_0017: Pentose phosphate pathway
Organism: Roseburia intestinalis (metagenomic species pangenome msp_0017)
16 reactions.
The model file names no subsystems; reactions are grouped by the subsystem or pathway that their identifiers have in BiGG, VMH, KEGG or MetaCyc, so a group may be only a fragment of its pathway.

1. ATP:D-ribose 5-phosphotransferase (rxn00772), EC 2.7.1.15
   ATP + D-Ribose → ADP + ribose-5-phosphate  (cytosol)

2. ATP:D-ribose-5-phosphate pyrophosphotransferase (rxn00770), EC 2.7.6.1
   ATP + ribose-5-phosphate → AMP + PRPP  (cytosol)

3. D-Ribose-5-phosphate ketol-isomerase (rxn00777), EC 5.3.1.6
   ribose-5-phosphate ⇌ D-Ribulose5-phosphate  (cytosol)

4. D-Ribulose-5-phosphate 3-epimerase (rxn01116), EC 5.1.3.1
   D-Ribulose5-phosphate ⇌ D-Xylulose5-phosphate  (cytosol)

5. D-Xylulose 5-phosphate D-glyceraldehyde-3-phosphate-lyase (rxn01187), EC 4.1.2.9
   Phosphate + H+ + D-Xylulose5-phosphate → H2O + Glyceraldehyde3-phosphate + Acetylphosphate  (cytosol)

6. Sedoheptulose-7-phosphate:D-glyceraldehyde-3-phosphate (rxn01200), EC 2.2.1.1
   Glyceraldehyde3-phosphate + Sedoheptulose7-phosphate → ribose-5-phosphate + D-Xylulose5-phosphate  (cytosol)

7. D-Ribose 1,5-phosphomutase (rxn00778), EC 5.4.2.2, 5.4.2.7
   Ribose 1-phosphate ⇌ ribose-5-phosphate  (cytosol)

8. Sedoheptulose-7-phosphate:D-glyceraldehyde-3-phosphate (rxn01333), EC 2.2.1.2
   Glyceraldehyde3-phosphate + Sedoheptulose7-phosphate ⇌ D-fructose-6-phosphate + D-Erythrose4-phosphate  (cytosol)

9. 2-dehydro-3-deoxy-D-gluconate-6-phosphate (rxn03884), EC 4.1.2.14
   2-Keto-3-deoxy-6-phosphogluconate ⇌ Pyruvate + Glyceraldehyde3-phosphate  (cytosol)

10. beta-D-Glucose:NAD+ 1-oxoreductase (rxn01108), EC 1.1.1.47
   NAD + beta-D-Glucose ⇌ NADH + H+ + Gluconolactone  (cytosol)

11. beta-D-Glucose:NADP+ 1-oxoreductase (rxn01109), EC 1.1.1.47
   NADP + beta-D-Glucose ⇌ NADPH + H+ + Gluconolactone  (cytosol)

12. ATP:2-dehydro-3-deoxy-D-gluconate 6-phosphotransferase (rxn01123), EC 2.7.1.45
   ATP + 2-keto-3-deoxygluconate → ADP + 2-Keto-3-deoxy-6-phosphogluconate  (cytosol)

13. 6-Phospho-D-glucono-1,5-lactone lactonohydrolase (rxn01476), EC 3.1.1.31
   H2O + 6-phospho-D-glucono-1-5-lactone → H+ + 6-Phospho-D-gluconate  (cytosol)

14. 2-Deoxy-D-ribose 1-phosphate 1,5-phosphomutase (rxn01986), EC 5.4.2.7
   deoxyribose-1-phosphate ⇌ deoxyribose-5-phosphate  (cytosol)

15. Deoxyribokinase (rxn01987), EC 2.7.1.15
   ADP + deoxyribose-5-phosphate ⇌ ATP + Thyminose  (cytosol)

16. glycerate kinase (rxn08647), EC 2.7.1.31
   ATP + Glycerate → ADP + 2-Phospho-D-glycerate  (cytosol)